One subsystem of SRR9206030.asm1 (Gibbons-Lab/2021_microbiome_course_data), a genome-scale metabolic model of an organism or community that the file does not name: 12 reactions and 11 genes.
The model file names no subsystems; reactions are grouped by the subsystem or pathway that their identifiers have in BiGG, VMH, KEGG or MetaCyc, so a group may be only a fragment of its pathway.

1. Agmatine deaminase, EC 3.5.3.12
   Agmatine + H2O -> N-Carbamoylputrescine + Ammonium  (cytosol)
   Genes: k141_81_296
   Rhea 18037, 18038; KEGG R01416; MetaNetX MNXR95529

2. N-carbamoylputrescine amidohydrolase
   N-Carbamoylputrescine + 2 H2O + H+ -> Bicarbonate + Ammonium + Putrescine  (cytosol)
   Genes: k141_81_295
   MetaNetX MNXR96483

3. Allantoinase, EC 3.5.2.5
   Allantoin + H2O -> Allantoate + H+  (cytosol)
   Genes: k141_120_77 or k141_121_127
   Rhea 30819, 30820; MetaNetX MNXR95769

4. Glycine cleavage system, cytosol, EC 1.4.4.2, 1.8.1.4, 2.1.2.10
   CO2 + 5,10-Methylenetetrahydrofolate + NADH + Ammonium -> Glycine + NAD+ + 5,6,7,8-Tetrahydrofolate  (cytosol)
   Genes: k141_28_135
   Rhea 27758, 27759; KEGG R01221; MetaNetX MNXR100330

5. NADH:flavorubredoxin oxidoreductase, EC 1.7.1.14
   H+ + NADH + 2 Nitric oxide -> H2O + Nitrous oxide + NAD+  (cytosol)
   Genes: k141_74_94
   Rhea 29607, 29608; KEGG R02492; MetaNetX MNXR101954

6. Nitrous oxide reductase (nadh), EC 1.7.99.6
   H+ + Nitrous oxide + NADH -> H2O + Nitrogen + NAD+  (cytosol)
   Genes: k141_46_46
   MetaNetX MNXR101796

7. Nitrite Reductase (NADPH), EC 1.7.1.4
   5 H+ + 3 NADPH + Nitrite -> 2 H2O + 3 NADP+ + Ammonium  (cytosol)
   Genes: k141_65_67
   Rhea 24632, 24633; KEGG R00789; MetaNetX MNXR102063

8. Nitrite Reductase (Ubiquinole-8, periplasm)
   2 H+ [periplasm] + Nitrite [periplasm] + 3 Ubiquinol-8 [cytosol] -> 2 H2O [periplasm] + Ammonium [periplasm] + 3 Ubiquinone-8 [cytosol]
   Genes: k141_112_79
   Rhea 29155, 29156; MetaNetX MNXR102064

9. Nitrite Reductase (Menaquinole-8, periplasm)
   2 H+ [periplasm] + 3 Menaquinol 8 [cytosol] + Nitrite [periplasm] -> 2 H2O [periplasm] + 3 Menaquinone 8 [cytosol] + Ammonium [periplasm]
   Genes: k141_112_79
   Rhea 29163, 29164; MetaNetX MNXR102065

10. Ureidoglycolate hydrolase, EC 3.5.1.116, 3.5.3.19
   H2O + 2 H+ + (-)-Ureidoglycolate -> CO2 + Glyoxylate + 2 Ammonium  (cytosol)
   Rhea 19809, 19810; KEGG R00469; MetaNetX MNXR105091

11. Glutamate dehydrogenase (NAD), EC 1.4.1.2, 1.4.1.3, 1.4.1.4
   L-Glutamate + H2O + NAD+ <-> 2-Oxoglutarate + 2 H+ + NADH + Ammonia  (cytosol)
   Genes: k141_26_190
   Rhea 15133, 15134; KEGG R00243; MetaNetX MNXR100085

12. L-glutamate ferredoxin oxidoreductase, EC 1.4.7.1
   2-Oxoglutarate + 2 Reduced ferredoxin + L-Glutamine + 2 H+ -> 2 Oxidized ferredoxin + 2 L-Glutamate  (cytosol)
   Genes: k141_94_123
   KEGG R00021; MetaNetX MNXR100245

Subsystem: Nitrogen metabolism